One subsystem of P1_D1 (Mvgnu/glyclact), a genome-scale metabolic model of an organism or community that the file does not name: 8 reactions and 7 genes.
The model file names no subsystems; reactions are grouped by the subsystem or pathway that their identifiers have in BiGG, VMH, KEGG or MetaCyc, so a group may be only a fragment of its pathway.

reaction | equation | compartment | EC | gene rule | PMID
CHOLINE-SULFATASE-RXN | Choline sulfate + H2O -> Choline + H+ + Sulfate | cytosol | 3.1.6.6 | LEKOLBFH_01716 | -
Carnitine 3 dehydrogenase | L-Carnitine + NAD+ -> 3 dehydrocarnitine + H+ + NADH | cytosol | - | - | -
3 oxoacid CoA transferase  Succinyl CoA dehydrocarnitine | 3 dehydrocarnitine + Succinyl-CoA -> 3 dehydrocarnitine coenzyme A + Succinate | cytosol | - | LEKOLBFH_02335 and LEKOLBFH_02336 | -
Glycine betaine CoA C acetyltransferase | CoA + 3 dehydrocarnitine coenzyme A <-> Acetyl-CoA + Glycine betaine coenzyme A | cytosol | - | LEKOLBFH_00792 or LEKOLBFH_02334 | -
Glycine betaine CoA thioesterase | Glycine betaine coenzyme A + H2O -> CoA + Glycine betaine + H+ | cytosol | - | - | -
Glycine betaine demethylase | Glycine betaine + H2O + O2 -> N,N-Dimethylglycine + Formaldehyde + Hydrogen peroxide | cytosol | - | - | -
Dimethylglycine dehydrogenase | N,N-Dimethylglycine + H2O + NAD+ <-> Formaldehyde + H+ + NADH + Sarcosine | cytosol | - | LEKOLBFH_02063 and LEKOLBFH_02720 | -
Gamma glutamyl gamma aminobutyric acid dehydrogenase | Gamma-glutamyl-gamma-butyraldehyde + H2O + NAD+ <-> Gamma-glutamyl-gamma aminobutyric acid + 2 H+ + NADH | cytosol | - | - | -

Subsystem: Alternate Carbon and Nitrogen source, Amines and Polyamines Metabolism